Ascorbate and aldarate metabolism in Salmonella enterica subsp. enterica serovar Typhimurium str. T000240
Subsystem of Path2Models BMID000000141853, a genome-scale metabolic model of Salmonella enterica subsp. enterica serovar Typhimurium str. T000240. It holds 15 reactions and 36 genes.
The model assigns no subsystems; reactions are grouped by the KEGG pathway of their KEGG reaction, so a group may be only a fragment of its pathway. Arrows are two-way because the pipeline did not curate directions.

1. L-ribulose-5-phosphate 4-epimerase (MNXR4588_i), EC 5.1.3.4
   D-xylulose 5-phosphate(2-) ⇌ L-ribulose 5-phosphate(2-)  (intracellular)
   Genes: STMDT12_C01010 or STMDT12_C37340 or STMDT12_C45170 or MetaCyc_GH9O_127_MONOMER or MetaCyc_GH9O_4557_MONOMER or MetaCyc_GH9O_5511_MONOMER

2. L-ribulose-5-phosphate 3-epimerase (MNXR5347_i), EC 5.-.-.-, 5.1.3.1, 5.1.3.22
   L-xylulose 5-phosphate(2-) ⇌ L-ribulose 5-phosphate(2-)  (intracellular)
   Genes: STMDT12_C37330 or STMDT12_C45160 or MetaCyc_GH9O_4556_MONOMER or MetaCyc_GH9O_5510_MONOMER

3. 3-Dehydro-L-gulonate:NADP+ 2-oxidoreductase (MNXR5409_i), EC 1.1.1.130
   H(+) + NADPH + 2,3-diketogulonate ⇌ NADP(+) + 3-dehydro-L-gulonate  (intracellular)
   Genes: STMDT12_C37250

4. ATP:3-dehydro-L-gulonate 6-phosphotransferase (MNXR165_i), EC 2.7.1.53
   H(+) + 3-dehydro-L-gulonate 6-phosphate + ADP ⇌ ATP + 3-dehydro-L-gulonate  (intracellular)
   Genes: STMDT12_C37310 or MetaCyc_GH9O_4554_MONOMER

5. 3-Dehydro-L-gulonate:NAD+ 2-oxidoreductase (MNXR1722_i), EC 1.1.1.130
   H(+) + NADH(2-) + 2,3-diketogulonate ⇌ 3-dehydro-L-gulonate + NAD(+)  (intracellular)
   Genes: STMDT12_C37250 or MetaCyc_GH9O_4548_MONOMER

6. UDP-glucose:NAD+ 6-oxidoreductase (MNXR24865_i), EC 1.1.1.22
   H2O + UDP-D-glucose(2-) + 2 NAD(+) ⇌ 3 H(+) + 2 NADH(2-) + UDP-alpha-D-glucuronate(3-)  (intracellular)
   Genes: STMDT12_C21020

7. R07671 (MNXR60472_i), EC 2.7.1.69
   ascorbate + Protein N(pi)-phospho-L-histidine ⇌ Protein histidine + L-ascorbate-6-phosphate  (intracellular)
   Genes: STMDT12_C01790 or STMDT12_C09420 or STMDT12_C09430 or STMDT12_C23630 or STMDT12_C23640 or STMDT12_C23650 or STMDT12_C45120 or STMDT12_C45130 or STMDT12_C45140

8. R07677 (MNXR30752_i), EC 3.1.1.-
   H2O + L-ascorbate-6-phosphate ⇌ H(+) + 3-dehydro-L-gulonate 6-phosphate  (intracellular)
   Genes: STMDT12_C45110 or MetaCyc_GH9O_5505_MONOMER

9. 3-dehydro-L-gulonate-6-phosphate carboxy-lyase (MNXR3177_i), EC 4.1.1.85
   H(+) + 3-dehydro-L-gulonate 6-phosphate ⇌ L-xylulose 5-phosphate(2-) + CO(2)  (intracellular)
   Genes: STMDT12_C37320 or STMDT12_C45150 or MetaCyc_GH9O_4555_MONOMER or MetaCyc_GH9O_5509_MONOMER

10. R03277 (MNXR6097_i), EC 4.1.2.20
   pyruvate + 2-hydroxy-3-oxopropanoate ⇌ 2-dehydro-3-deoxy-D-glucarate(2-)  (intracellular)
   Genes: STMDT12_C33060

11. D-glucarate hydro-lyase (MNXR17798_i), EC 4.2.1.40
   H2O + 2-dehydro-3-deoxy-D-glucarate(2-) ⇌ D-glucarate  (intracellular)
   Genes: STMDT12_C30130

12. D-Glucarate hydro-lyase (MNXR2675_i), EC 4.2.1.40
   H2O + 5-dehydro-4-deoxy-D-glucarate(2-) ⇌ D-glucarate  (intracellular)
   Genes: STMDT12_C30130 or MetaCyc_GH9O_3672_MONOMER

13. 5-Dehydro-4-deoxy-D-glucarate tartronate-semialdehyde-lyase (MNXR2674_i), EC 4.1.2.20
   pyruvate + 2-hydroxy-3-oxopropanoate ⇌ 5-dehydro-4-deoxy-D-glucarate(2-)  (intracellular)
   Genes: STMDT12_C33060 or MetaCyc_GH9O_4045_MONOMER

14. galactarate hydro-lyase (5-dehydro-4-deoxy-D-glucarate-forming) (MNXR2498_i), EC 4.2.1.42
   H2O + 5-dehydro-4-deoxy-D-glucarate(2-) ⇌ D-galactarate  (intracellular)
   Genes: STMDT12_C33070 or MetaCyc_GH9O_4049_MONOMER

15. R07674 (MNXR26627_i), EC 3.1.3.-
   H2O + L-galactose 1-phosphate(2-) ⇌ L-galactopyranose + phosphate  (intracellular)

Genes: STMDT12_C37320, STMDT12_C45150, MetaCyc_GH9O_4555_MONOMER, MetaCyc_GH9O_5509_MONOMER, STMDT12_C37310, MetaCyc_GH9O_4554_MONOMER, STMDT12_C01010, STMDT12_C37340, STMDT12_C45170, MetaCyc_GH9O_127_MONOMER, MetaCyc_GH9O_4557_MONOMER, MetaCyc_GH9O_5511_MONOMER, STMDT12_C37330, STMDT12_C45160, MetaCyc_GH9O_4556_MONOMER, MetaCyc_GH9O_5510_MONOMER, STMDT12_C21020, STMDT12_C37250, MetaCyc_GH9O_4548_MONOMER, STMDT12_C01790, STMDT12_C09420, STMDT12_C09430, STMDT12_C23630, STMDT12_C23640, STMDT12_C23650, STMDT12_C45120, STMDT12_C45130, STMDT12_C45140, STMDT12_C45110, MetaCyc_GH9O_5505_MONOMER, STMDT12_C33060, STMDT12_C30130, MetaCyc_GH9O_3672_MONOMER, MetaCyc_GH9O_4045_MONOMER, STMDT12_C33070, MetaCyc_GH9O_4049_MONOMER